One subsystem of blankName (saracardoso/Metabolic_Models), a genome-scale metabolic model of Homo sapiens: 4034 reactions and 586 genes (part 13 of 21).

2346. Transport of Stearoyl Coenzyme A from Cytosol to Peroxisomes
   ATP [cytosol] + H2O [cytosol] + stearoyl-CoA [cytosol] → ADP [cytosol] + H+ [cytosol] + Pi [cytosol] + stearoyl-CoA [peroxisome]
   Genes: ABCD1

2347. MAR09793
   stearidonic acid [lysosome] → stearidonic acid [cytosol]
   Genes: SLC27A5

2348. MAR00355
   ATP [cytosol] + H2O [cytosol] + stearidonic acid [cytosol] → ADP [cytosol] + H+ [cytosol] + Pi [cytosol] + stearidonic acid [extracellular]
   Genes: ABCA1 Closed in the default model.

2349. MAR00352
   stearidonic acid [extracellular] → stearidonic acid [cytosol]
   Genes: SLC27A6 or FABP3 or SLC27A1 or CD36 or SLC27A3 or FABP2 or FABP1 or FABP7 or FABP5 or SLC27A4 or FABP6 or FABP4 or FABP12 or FABP9

2350. MAR09794
   tricosanoic acid [lysosome] → tricosanoic acid [cytosol]

2351. MAR00329
   ATP [cytosol] + H2O [cytosol] + tricosanoic acid [cytosol] → ADP [cytosol] + H+ [cytosol] + Pi [cytosol] + tricosanoic acid [extracellular]
   Genes: ABCA1

2352. MAR00326
   tricosanoic acid [extracellular] → tricosanoic acid [cytosol]
   Genes: SLC27A6 or FABP3 or SLC27A1 or CD36 or SLC27A3 or FABP2 or FABP1 or FABP7 or FABP5 or SLC27A4 or FABP6 or FABP4 or FABP12 or FABP9 Closed in the default model.

2353. MAR09795
   tridecylic acid [lysosome] → tridecylic acid [cytosol]

2354. MAR00194
   ATP [cytosol] + H2O [cytosol] + tridecylic acid [cytosol] → ADP [cytosol] + H+ [cytosol] + Pi [cytosol] + tridecylic acid [extracellular]
   Genes: ABCA1 Closed in the default model.

2355. MAR00191
   tridecylic acid [extracellular] → tridecylic acid [cytosol]
   Genes: SLC27A6 or FABP3 or SLC27A1 or CD36 or SLC27A3 or FABP2 or FABP1 or FABP7 or FABP5 or SLC27A4 or FABP6 or FABP4 or FABP12 or FABP9

2356. MAR09796
   ximenic acid [lysosome] → ximenic acid [cytosol]

2357. MAR00347
   ATP [cytosol] + H2O [cytosol] + ximenic acid [cytosol] → ADP [cytosol] + H+ [cytosol] + Pi [cytosol] + ximenic acid [extracellular]
   Genes: ABCA1 Closed in the default model.

2358. MAR00344
   ximenic acid [extracellular] → ximenic acid [cytosol]
   Genes: SLC27A6 or FABP3 or SLC27A1 or CD36 or SLC27A3 or FABP2 or FABP1 or FABP7 or FABP5 or SLC27A4 or FABP6 or FABP4 or FABP12 or FABP9

2359. MAR00731
   ceramide pool [cytosol] → ceramide pool [Golgi apparatus]
   Genes: CERT1

2360. MAR00732
   CoA [cytosol] ⇌ CoA [Golgi apparatus]

2361. MAR00918
   UDP-galactose [cytosol] + UMP [Golgi apparatus] ⇌ UDP-galactose [Golgi apparatus] + UMP [cytosol]
   Genes: SLC35A3 or SLC35D2 or SLC35B4 or SLC35D2-HSD17B3

2362. MAR07715
   UMP [cytosol] ⇌ UMP [lysosome]

2363. MAR07204
   UDP-glucuronate [cytosol] + UMP [Golgi apparatus] ⇌ UDP-glucuronate [Golgi apparatus] + UMP [cytosol]

2364. MAR07433
   UDP-N-acetyl-D-galactosamine [cytosol] + UMP [Golgi apparatus] ⇌ UDP-N-acetyl-D-galactosamine [Golgi apparatus] + UMP [cytosol]
   Genes: SLC35A2

2365. MAR07434
   UDP-N-acetylglucosamine [cytosol] + UMP [Golgi apparatus] ⇌ UDP-N-acetylglucosamine [Golgi apparatus] + UMP [cytosol]
   Genes: SLC35D2 or SLC35D2-HSD17B3

2366. MAR04879
   UDP-glucose [cytosol] + UMP [endoplasmic reticulum] ⇌ UDP-glucose [endoplasmic reticulum] + UMP [cytosol]
   Evidence: PMID 9759482

2367. MAR04880
   UDP-glucuronate [cytosol] + UMP [endoplasmic reticulum] ⇌ UDP-glucuronate [endoplasmic reticulum] + UMP [cytosol]
   Genes: SLC35D1
   Evidence: PMID 9759482

2368. MAR08859
   UMP [cytosol] → UMP [endoplasmic reticulum] Closed in the default model.

2369. MAR04881
   UDP-N-acetylglucosamine [cytosol] + UMP [endoplasmic reticulum] → UDP-N-acetylglucosamine [endoplasmic reticulum] + UMP [cytosol]
   Genes: SLC35D2 or SLC35D2-HSD17B3
   Evidence: PMID 12759756, 17466261, 9759482

2370. MAR06385
   UDP-galactose [cytosol] + UMP [endoplasmic reticulum] → UDP-galactose [endoplasmic reticulum] + UMP [cytosol]
   Genes: SLC35A2
   Evidence: PMID 12759756

2371. MAR04892
   H2O [cytosol] ⇌ H2O [Golgi apparatus]

2372. MAR04955
   disialyl-T antigen [Golgi apparatus] → disialyl-T antigen [cytosol] Closed in the default model.

2373. MAR07173
   disialyl-T antigen [cytosol] → disialyl-T antigen [extracellular] Closed in the default model.

2374. MAR07201
   Xyl-L-Ser-[protein] [endoplasmic reticulum] → Xyl-L-Ser-[protein] [Golgi apparatus]

2375. MAR07431
   [protein]-L-serine [cytosol] → [protein]-L-serine [Golgi apparatus] Closed in the default model.

2376. MAR07437
   sialyl-Tn antigen [Golgi apparatus] → sialyl-Tn antigen [cytosol] Closed in the default model.

2377. MAR07184
   sialyl-Tn antigen [cytosol] → sialyl-Tn antigen [extracellular] Closed in the default model.

2378. MAR07693
   CMP [Golgi apparatus] + CMP-N-acetylneuraminate [cytosol] ⇌ CMP [cytosol] + CMP-N-acetylneuraminate [Golgi apparatus]
   Genes: SLC35A1

2379. MAR07740
   PAPS [cytosol] ⇌ PAPS [Golgi apparatus]
   Genes: SLC35B2

2380. MAR07743
   GDP [cytosol] + H+ [cytosol] ⇌ GDP [Golgi apparatus] + H+ [Golgi apparatus]
   Genes: KPNA6 or XPO7 or XPO6

2381. MAR07793
   H+ [cytosol] → H+ [Golgi apparatus] Closed in the default model.

2382. MAR08084
   cGMP [cytosol] → cGMP [Golgi apparatus] Closed in the default model.

2383. MAR08086
   cAMP [cytosol] → cAMP [Golgi apparatus] Closed in the default model.

2384. MAR08153
   gal-glcnac-gal-globoside [cytosol] ⇌ gal-glcnac-gal-globoside [Golgi apparatus]

2385. MAR08157
   sialyl(1,3)-sialyl(2,6)-galactosylgloboside [cytosol] → sialyl(1,3)-sialyl(2,6)-galactosylgloboside [Golgi apparatus] Closed in the default model.

2386. MAR08160
   sialyl(2,3)-sialyl(2,6)-galactosylgloboside [cytosol] → sialyl(2,3)-sialyl(2,6)-galactosylgloboside [Golgi apparatus] Closed in the default model.

2387. MAR08163
   disialylgalactosylgloboside [cytosol] ⇌ disialylgalactosylgloboside [Golgi apparatus]

2388. MAR08195
   beta-GalNAc-globoside [cytosol] ⇌ beta-GalNAc-globoside [Golgi apparatus]

2389. MAR08199
   alpha-GalNAc-globoside [cytosol] ⇌ alpha-GalNAc-globoside [Golgi apparatus]

2390. MAR08205
   D-galactosyl-N-acylsphingosine [cytosol] ⇌ D-galactosyl-N-acylsphingosine [Golgi apparatus]

2391. MAR08207
   sulfatide galactocerebroside [cytosol] ⇌ sulfatide galactocerebroside [Golgi apparatus]

2392. MAR08213
   digalactosylceramidesulfate [cytosol] → digalactosylceramidesulfate [Golgi apparatus] Closed in the default model.

2393. MAR08215
   digalactosylceramide [cytosol] → digalactosylceramide [Golgi apparatus] Closed in the default model.

2394. MAR08222
   fucosyl-galactosylgloboside [cytosol] → fucosyl-galactosylgloboside [Golgi apparatus] Closed in the default model.

2395. MAR08230
   9-O-acetylated-GD3 [cytosol] ⇌ 9-O-acetylated-GD3 [Golgi apparatus]

2396. MAR08232
   9-O-acetylated-GT3 [cytosol] ⇌ 9-O-acetylated-GT3 [Golgi apparatus]

2397. MAR08241
   SM pool [cytosol] ⇌ SM pool [Golgi apparatus]

2398. Vesicle Transport of Sphingomyelin from Golgi to Extracellular
   SM pool [Golgi apparatus] → SM pool [extracellular]

2399. Endocytosis of Sphingomyelin
   ATP [lysosome] + H2O [lysosome] + SM pool [extracellular] → ADP [lysosome] + H+ [lysosome] + Pi [lysosome] + SM pool [lysosome] Closed in the default model.

2400. MAR08252
   galgalgalthcrm heparan sulfate [cytosol] ⇌ galgalgalthcrm heparan sulfate [Golgi apparatus]

2401. MAR08265
   fucacgalfucgalacglcgalgluside heparan sulfate [cytosol] → fucacgalfucgalacglcgalgluside heparan sulfate [Golgi apparatus] Closed in the default model.

2402. MAR08269
   fucgalfucgalacglcgalgluside heparan sulfate [cytosol] → fucgalfucgalacglcgalgluside heparan sulfate [Golgi apparatus] Closed in the default model.

2403. MAR08272
   glycolipid [cytosol] → glycolipid [Golgi apparatus] Closed in the default model.

2404. MAR08282
   galfuc12gal14acglcgalgluside heparan sulfate [cytosol] → galfuc12gal14acglcgalgluside heparan sulfate [Golgi apparatus] Closed in the default model.

2405. MAR08289
   type III A glycolipid [cytosol] ⇌ type III A glycolipid [Golgi apparatus]

2406. MAR08296
   type IIIAb [cytosol] ⇌ type IIIAb [Golgi apparatus]

2407. MAR08299
   galfucgalacglcgal14acglcgalgluside heparan sulfate [cytosol] → galfucgalacglcgal14acglcgalgluside heparan sulfate [Golgi apparatus] Closed in the default model.

2408. Blood Group Intracellular Transport, EC 3.2.1.23
   galfucgalacglcgal14acglcgalgluside heparan sulfate [Golgi apparatus] → G00083 [cytosol] Closed in the default model.

2409. MAR09646
   G00083 [cytosol] → G00083 [extracellular] Closed in the default model.

2410. MAR08303
   galgalfucfucgalacglcgalacglcgal14acglcgalgluside heparan sulfate [cytosol] ⇌ galgalfucfucgalacglcgalacglcgal14acglcgalgluside heparan sulfate [Golgi apparatus]

2411. MAR08310
   fucfucfucgalacglc13galacglcgal14acglcgalgluside heparan sulfate [cytosol] ⇌ fucfucfucgalacglc13galacglcgal14acglcgalgluside heparan sulfate [Golgi apparatus]

2412. MAR08312
   fucfuc132galacglcgal14acglcgalgluside heparan sulfate [cytosol] → fucfuc132galacglcgal14acglcgalgluside heparan sulfate [Golgi apparatus] Closed in the default model.

2413. MAR08314
   fucfucfucgalacglcgal14acglcgalgluside heparan sulfate [cytosol] → fucfucfucgalacglcgal14acglcgalgluside heparan sulfate [Golgi apparatus] Closed in the default model.

2414. MAR08320
   IV3Neu5Ac,III4Fuc-Lc4Cer [cytosol] ⇌ IV3Neu5Ac,III4Fuc-Lc4Cer [Golgi apparatus]

2415. MAR08323
   lacto-N-fucopentaosyl-III-ceramide [cytosol] → lacto-N-fucopentaosyl-III-ceramide [Golgi apparatus] Closed in the default model.

2416. MAR08328
   3,8-LD1 [cytosol] → 3,8-LD1 [Golgi apparatus] Closed in the default model.

2417. MAR08335
   III3Fuc-nLc6Cer [cytosol] → III3Fuc-nLc6Cer [Golgi apparatus] Closed in the default model.

2418. MAR08338
   VI3NeuAc-nLc6Cer [cytosol] → VI3NeuAc-nLc6Cer [Golgi apparatus] Closed in the default model.

2419. MAR08793
   PAP [Golgi apparatus] → PAP [cytosol]

2420. MAR08834
   Pi [Golgi apparatus] → Pi [cytosol]

2421. MAR08874
   IV3NeuAc,III3Fuc-nLc4Cer [cytosol] → IV3NeuAc,III3Fuc-nLc4Cer [Golgi apparatus] Closed in the default model.

2422. MAR08880
   GD1beta [cytosol] ⇌ GD1beta [Golgi apparatus]

2423. MAR08882
   GD1c [cytosol] ⇌ GD1c [Golgi apparatus]

2424. MAR08895
   GP1calpha [cytosol] ⇌ GP1calpha [Golgi apparatus]

2425. MAR08897
   GP1c [cytosol] → GP1c [Golgi apparatus] Closed in the default model.

2426. MAR08900
   GQ1balpha [cytosol] ⇌ GQ1balpha [Golgi apparatus]

2427. MAR08902
   GQ1b [cytosol] → GQ1b [Golgi apparatus] Closed in the default model.

2428. MAR08904
   GT1a [cytosol] → GT1a [Golgi apparatus] Closed in the default model.

2429. MAR08920
   mannose [Golgi apparatus] → mannose [cytosol]

2430. MAR09665
   AMP [Golgi apparatus] → AMP [cytosol] Closed in the default model.

2431. MAR09666
   phosphatidate-LD-PC pool [Golgi apparatus] → phosphatidate-LD-PC pool [cytosol] Closed in the default model.

2432. phosphatidate-LD-PC pool transport(Cytosol to Mitochondria)
   phosphatidate-LD-PC pool [cytosol] → phosphatidate-LD-PC pool [mitochondria] Closed in the default model.

2433. MAR09667
   n5m2masn [Golgi apparatus] → n5m2masn [cytosol] Closed in the default model.

2434. MAR09648
   n5m2masn [cytosol] → n5m2masn [extracellular] Closed in the default model.

2435. MAR09668
   glcnac-alpha-1,4-core 2 [Golgi apparatus] → glcnac-alpha-1,4-core 2 [cytosol] Closed in the default model.

2436. MAR09655
   glcnac-alpha-1,4-core 2 [cytosol] → glcnac-alpha-1,4-core 2 [extracellular] Closed in the default model.

2437. MAR09669
   core 5 [Golgi apparatus] → core 5 [cytosol] Closed in the default model.

2438. MAR09660
   core 5 [cytosol] → core 5 [extracellular] Closed in the default model.

2439. MAR09670
   core 7 [Golgi apparatus] → core 7 [cytosol] Closed in the default model.

2440. MAR09661
   core 7 [cytosol] → core 7 [extracellular] Closed in the default model.

2441. MAR09671
   core 8 [Golgi apparatus] → core 8 [cytosol] Closed in the default model.

2442. MAR09662
   core 8 [cytosol] → core 8 [extracellular] Closed in the default model.

2443. MAR07182
   G00032 [Golgi apparatus] → G00032 [extracellular]

2444. MAR07330
   G00022 [Golgi apparatus] → G00022 [extracellular] Closed in the default model.

2445. MAR07307
   (alpha-D-mannosyl)8-beta-D-mannosyl-diacetylchitobiosyl-L-asparagine (protein) [endoplasmic reticulum] → (alpha-D-mannosyl)8-beta-D-mannosyl-diacetylchitobiosyl-L-asparagine (protein) [Golgi apparatus]

2446. MAR01809
   5beta-cholestan-3alpha,7alpha,12alpha-triol [cytosol] ⇌ 5beta-cholestan-3alpha,7alpha,12alpha-triol [endoplasmic reticulum]

2447. MAR00730
   ceramide pool [cytosol] ⇌ ceramide pool [endoplasmic reticulum]
   Genes: VAPA or CERT1 or VAPB or CSNK1G2 or PPM1L or PRKD1
   Evidence: PMID 10856719

2448. MAR00768
   glucosylceramide pool [cytosol] → glucosylceramide pool [endoplasmic reticulum]
   Genes: CERT1
   Evidence: PMID 10856719

2449. MAR00771
   SM pool [cytosol] → SM pool [endoplasmic reticulum] Closed in the default model.

2450. MAR00966
   5(S)-HETE [cytosol] → 5(S)-HETE [endoplasmic reticulum] Closed in the default model.

2451. MAR01143
   5-oxo-6-trans-LTB4 [cytosol] → 5-oxo-6-trans-LTB4 [endoplasmic reticulum] Closed in the default model.

2452. MAR01189
   5-oxo-(6E)-12-epi-LTB4 [cytosol] ⇌ 5-oxo-(6E)-12-epi-LTB4 [endoplasmic reticulum]

2453. MAR01240
   10,11-dihydro-20-trihydroxy-LTB4 [endoplasmic reticulum] → 10,11-dihydro-20-trihydroxy-LTB4 [cytosol]

2454. MAR01252
   20-CoA-20-oxo-LTB4 [cytosol] ⇌ 20-CoA-20-oxo-LTB4 [endoplasmic reticulum]

2455. MAR01269
   10,11-dihydro-LTB4-CoA [cytosol] → 10,11-dihydro-LTB4-CoA [endoplasmic reticulum]

2456. MAR01392, EC 1.14.99.1
   2 H+ [cytosol] + prostaglandin G1 [cytosol] → H2O [endoplasmic reticulum] + prostaglandin H1 [cytosol]
   Genes: PTGS2 or PTGS1 Closed in the default model.

2457. MAR01937
   pregnenolone [cytosol] → pregnenolone [endoplasmic reticulum] Closed in the default model.

2458. MAR01998
   cortisol [cytosol] ⇌ cortisol [endoplasmic reticulum]

2459. MAR02039
   estrone [cytosol] ⇌ estrone [endoplasmic reticulum]

2460. MAR02066
   estrone-2,3-quinone [cytosol] ⇌ estrone-2,3-quinone [endoplasmic reticulum]

2461. MAR02081
   estrone-3,4-quinone [cytosol] ⇌ estrone-3,4-quinone [endoplasmic reticulum]

2462. MAR02092
   17beta-estradiol-3,4-quinone [cytosol] ⇌ 17beta-estradiol-3,4-quinone [endoplasmic reticulum]

2463. MAR02103
   17beta-estradiol-2,3-quinone [cytosol] ⇌ 17beta-estradiol-2,3-quinone [endoplasmic reticulum]

2464. MAR02554
   leukotriene B5 [cytosol] ⇌ leukotriene B5 [endoplasmic reticulum]

2465. MAR03953
   6-phospho-D-gluconate [cytosol] ⇌ 6-phospho-D-gluconate [endoplasmic reticulum]

2466. MAR04846
   AMP [cytosol] + ATP [endoplasmic reticulum] ⇌ AMP [endoplasmic reticulum] + ATP [cytosol]
   Evidence: PMID 14598172, 18406340, 9759482

2467. MAR04856
   glucose-6-phosphate [cytosol] → glucose-6-phosphate [endoplasmic reticulum]
   Genes: GPI or SLC37A4
   Evidence: PMID 11879177, 12062448 Closed in the default model.

2468. MAR04876
   ribose-5-phosphate [cytosol] ⇌ ribose-5-phosphate [endoplasmic reticulum]

2469. MAR04877
   ribulose-5-phosphate [cytosol] → ribulose-5-phosphate [endoplasmic reticulum]
   Evidence: PMID 16756494 Closed in the default model.

2470. MAR04878
   UDP-glucose [cytosol] → UDP-glucose [endoplasmic reticulum]
   Evidence: PMID 7050120 Closed in the default model.

2471. MAR04883
   H2O [cytosol] → H2O [endoplasmic reticulum]
   Evidence: PMID 3888072, 4684694 Closed in the default model.

2472. MAR04894
   O2 [cytosol] ⇌ O2 [endoplasmic reticulum]

2473. MAR04906
   ADP [endoplasmic reticulum] + ATP [cytosol] → ADP [cytosol] + ATP [endoplasmic reticulum]
   Genes: NME1-NME2 or NME3 or NME4 or NME5 or NME7 or AK9 or NME6 or NME1 or NME2
   Evidence: PMID 1459, 18406340, 8132483, 14598172

2474. MAR04913
   CoA [cytosol] → CoA [endoplasmic reticulum]
   Evidence: PMID 14598172 Closed in the default model.

2475. MAR04917
   CO2 [cytosol] ⇌ CO2 [endoplasmic reticulum]
   Evidence: PMID 3888072, 911815

2476. MAR04941
   CMP [cytosol] ⇌ CMP [endoplasmic reticulum]
   Evidence: PMID 7325681

2477. MAR05012
   N-acetyl-D-mannosamine [endoplasmic reticulum] → N-acetyl-D-mannosamine [extracellular]

2478. MAR05205
   apoA1 [cytosol] → apoA1 [endoplasmic reticulum]
   Evidence: PMID 12006608 Closed in the default model.

2479. MAR05245
   VLDL [endoplasmic reticulum] → VLDL [extracellular] Closed in the default model.

2480. MAR00006, EC 3.1.1.34, 3.1.1.23
   VLDL → 10385 TAG-VLDL pool + VLDL remnant  (extracellular)
   Genes: MGLL or ABHD12 or SDC1 or HSPG2 or ABHD6 or LPL or GPIHBP1 Closed in the default model.

2481. MAR00007, EC 3.1.1.34
   H2O + TAG-VLDL pool → 1,2-diacylglycerol-VLDL pool + fatty acid-VLDL pool  (extracellular)
   Genes: LPL Closed in the default model.

2482. MAR00008, EC 3.1.1.34
   1,2-diacylglycerol-VLDL pool + H2O → 1-acylglycerol-VLDL pool + fatty acid-VLDL pool  (extracellular)
   Genes: LPL Closed in the default model.

2483. MAR00009
   1-acylglycerol-VLDL pool [extracellular] → 1-acylglycerol-VLDL pool [cytosol] Closed in the default model.

2484. Triacylglycerol Transport, EC 3.1.6.2
   TAG-VLDL pool [extracellular] → TAG-VLDL pool [cytosol] Closed in the default model.

2485. Export of Triglyceride
   TAG-VLDL pool [cytosol] → TAG-VLDL pool [extracellular] Closed in the default model.

2486. TAG-VLDL pool transport (Cytosol to Endoplasmic reticulum)
   TAG-VLDL pool [cytosol] → TAG-VLDL pool [endoplasmic reticulum] Closed in the default model.

2487. MAR05241
   VLDL remnant [extracellular] → VLDL remnant [lysosome]
   Genes: LDLR

2488. MAR05342
   H+ [cytosol] + Pi [cytosol] → H+ [endoplasmic reticulum] + Pi [endoplasmic reticulum]
   Genes: SLC17A7 or SLC17A3
   Evidence: PMID 8691743 Closed in the default model.

2489. MAR05347
   PPi [cytosol] → PPi [endoplasmic reticulum]
   Evidence: PMID 3031070, 6253473 Closed in the default model.

2490. MAR05354
   CDP-choline [cytosol] → CDP-choline [endoplasmic reticulum] Closed in the default model.

2491. MAR06386
   glucose-6-phosphate [cytosol] + Pi [endoplasmic reticulum] → glucose-6-phosphate [endoplasmic reticulum] + Pi [cytosol]
   Genes: SLC37A4
   Evidence: PMID 12811562

2492. MAR06387
   Na+ [cytosol] + Pi [cytosol] → Na+ [endoplasmic reticulum] + Pi [endoplasmic reticulum]
   Evidence: PMID 17466261 Closed in the default model.

2493. MAR06388
   Pi [endoplasmic reticulum] + PPi [cytosol] → Pi [cytosol] + PPi [endoplasmic reticulum]
   Evidence: PMID 8691743 Closed in the default model.

2494. MAR06425
   alpha-tocotrienol [cytosol] → alpha-tocotrienol [endoplasmic reticulum] Closed in the default model.

2495. MAR06430
   13-carboxy-alpha-tocotrienol [endoplasmic reticulum] → 13-carboxy-alpha-tocotrienol [cytosol] Closed in the default model.

2496. MAR06431
   13-carboxy-alpha-tocotrienol [cytosol] → 13-carboxy-alpha-tocotrienol [mitochondria]

2497. MAR06445
   13-carboxy-gamma-tocotrienol [endoplasmic reticulum] → 13-carboxy-gamma-tocotrienol [cytosol] Closed in the default model.

2498. MAR06446
   13-carboxy-gamma-tocotrienol [cytosol] → 13-carboxy-gamma-tocotrienol [mitochondria]

2499. MAR06463
   gamma-tocopherol [cytosol] → gamma-tocopherol [endoplasmic reticulum] Closed in the default model.

2500. MAR06468
   13-carboxy-gamma-tocopherol [cytosol] → 13-carboxy-gamma-tocopherol [endoplasmic reticulum] Closed in the default model.

2501. MAR06475
   alpha-tocopherol [cytosol] → alpha-tocopherol [endoplasmic reticulum] Closed in the default model.

2502. MAR06480
   13-carboxy-alpha-tocopherol [endoplasmic reticulum] → 13-carboxy-alpha-tocopherol [cytosol] Closed in the default model.

2503. MAR06481
   13-carboxy-alpha-tocopherol [cytosol] → 13-carboxy-alpha-tocopherol [mitochondria]

2504. MAR07257
   dolichyl-phosphate [endoplasmic reticulum] → dolichyl-phosphate [cytosol]

2505. MAR07262
   dolichol [cytosol] → dolichol [endoplasmic reticulum] Closed in the default model.

2506. MAR07272
   dolichyl-phosphate-D-mannose [cytosol] → dolichyl-phosphate-D-mannose [endoplasmic reticulum]

2507. MAR07273
   G00006 [cytosol] → G00006 [endoplasmic reticulum]

2508. MAR07766
   SAM [cytosol] → SAM [endoplasmic reticulum] Closed in the default model.

2509. MAR07768
   SAH [cytosol] → SAH [endoplasmic reticulum] Closed in the default model.

2510. MAR07772
   NAD+ [endoplasmic reticulum] → NAD+ [cytosol] Closed in the default model.

2511. MAR07776
   NADH [cytosol] → NADH [endoplasmic reticulum] Closed in the default model.

2512. MAR07778
   NADP+ [endoplasmic reticulum] → NADP+ [cytosol] Closed in the default model.

2513. MAR07780
   NADPH [cytosol] → NADPH [endoplasmic reticulum] Closed in the default model.

2514. MAR07789
   FADH2 [cytosol] → FADH2 [endoplasmic reticulum]

2515. MAR07791
   FAD [endoplasmic reticulum] → FAD [cytosol]

2516. MAR07929
   11-deoxycortisol [cytosol] → 11-deoxycortisol [endoplasmic reticulum] Closed in the default model.

2517. MAR07933
   11-deoxycorticosterone [cytosol] → 11-deoxycorticosterone [endoplasmic reticulum] Closed in the default model.

2518. MAR07947
   pregnenolone sulfate [cytosol] → pregnenolone sulfate [endoplasmic reticulum] Closed in the default model.

2519. MAR07953
   dehydroepiandrosterone [cytosol] → dehydroepiandrosterone [endoplasmic reticulum] Closed in the default model.

2520. MAR07956
   testosterone [cytosol] → testosterone [endoplasmic reticulum] Closed in the default model.

2521. MAR07960
   6beta-hydroxytestosterone [cytosol] → 6beta-hydroxytestosterone [endoplasmic reticulum] Closed in the default model.

2522. MAR07963
   estrone-glucuronide [cytosol] ⇌ estrone-glucuronide [endoplasmic reticulum]

2523. MAR07966
   androsterone-glucuronide [cytosol] ⇌ androsterone-glucuronide [endoplasmic reticulum]

2524. MAR07969
   estradiol-17beta [cytosol] → estradiol-17beta [endoplasmic reticulum] Closed in the default model.

2525. MAR07981
   etiocholan-3alpha-ol-17-one 3-glucuronide [cytosol] ⇌ etiocholan-3alpha-ol-17-one 3-glucuronide [endoplasmic reticulum]

2526. MAR07983
   estriol [cytosol] ⇌ estriol [endoplasmic reticulum]

2527. MAR07985
   16-glucuronide-estriol [cytosol] → 16-glucuronide-estriol [endoplasmic reticulum] Closed in the default model.

2528. MAR07988
   5-alpha-dihydrotestosterone [cytosol] ⇌ 5-alpha-dihydrotestosterone [endoplasmic reticulum]

2529. MAR07989
   5alpha-dihydrotestosterone-glucuronide [cytosol] → 5alpha-dihydrotestosterone-glucuronide [endoplasmic reticulum] Closed in the default model.

2530. MAR08030
   N6,N6,N6-trimethyl-L-lysine [endoplasmic reticulum] → N6,N6,N6-trimethyl-L-lysine [cytosol]

2531. Transport of N6, N6, N6-Trimethyl-L-Lysine, Diffusion
   N6,N6,N6-trimethyl-L-lysine [cytosol] ⇌ N6,N6,N6-trimethyl-L-lysine [extracellular]

2532. MAR08058
   ebastine [cytosol] → ebastine [endoplasmic reticulum] Closed in the default model.

2533. MAR08060
   hydroxylated-ebastine [cytosol] → hydroxylated-ebastine [endoplasmic reticulum] Closed in the default model.

2534. MAR08234
   sphingosine-1-phosphate [cytosol] ⇌ sphingosine-1-phosphate [endoplasmic reticulum]

2535. MAR08236
   sphingosine [cytosol] → sphingosine [endoplasmic reticulum] Closed in the default model.

2536. MAR08239
   sphinganine-1-phosphate [cytosol] → sphinganine-1-phosphate [endoplasmic reticulum] Closed in the default model.

2537. MAR08347
   L-gulono-1,4-lactone [cytosol] → L-gulono-1,4-lactone [endoplasmic reticulum] Closed in the default model.

2538. MAR08350
   D-glucurono-6,3-lactone [cytosol] → D-glucurono-6,3-lactone [endoplasmic reticulum] Closed in the default model.

2539. MAR08351
   L-gulonate [endoplasmic reticulum] → L-gulonate [cytosol]

2540. MAR08358
   acetaldehyde [cytosol] ⇌ acetaldehyde [endoplasmic reticulum]

2541. MAR08382
   glucosaminyl-acylphosphatidylinositol [cytosol] → glucosaminyl-acylphosphatidylinositol [endoplasmic reticulum]

2542. MAR08594
   androsterone [cytosol] ⇌ androsterone [endoplasmic reticulum]

2543. MAR08715
   retinoyl-glucuronide [endoplasmic reticulum] → retinoyl-glucuronide [cytosol]

2544. MAR08714
   retinoyl-glucuronide [cytosol] → retinoyl-glucuronide [extracellular]

2545. MAR08716
   13-cis-retinoate [cytosol] → 13-cis-retinoate [endoplasmic reticulum] Closed in the default model.

2546. MAR08719
   13-cis-retinoyl-glucuronide [endoplasmic reticulum] → 13-cis-retinoyl-glucuronide [cytosol] Closed in the default model.

2547. MAR08718
   13-cis-retinoyl-glucuronide [cytosol] → 13-cis-retinoyl-glucuronide [extracellular]

2548. MAR08851
   testosterone glucuronide [cytosol] → testosterone glucuronide [endoplasmic reticulum] Closed in the default model.

2549. MAR08855
   thromboxane A2 [cytosol] → thromboxane A2 [endoplasmic reticulum] Closed in the default model.

2550. MAR08906
   4-hydroxy-17beta-estradiol [cytosol] → 4-hydroxy-17beta-estradiol [endoplasmic reticulum] Closed in the default model.

2551. MAR08919
   mannose [endoplasmic reticulum] → mannose [cytosol]

2552. MAR09625
   1,2-diacylglycerol-LD-PE pool [endoplasmic reticulum] → 1,2-diacylglycerol-LD-PE pool [cytosol]

2553. MAR09626
   sulfate [endoplasmic reticulum] → sulfate [cytosol] Closed in the default model.

2554. MAR09627
   LacCer pool [endoplasmic reticulum] ⇌ LacCer pool [cytosol]

2555. MAR09640
   LacCer pool [cytosol] ⇌ LacCer pool [extracellular]

2556. MAR08202
   LacCer pool [cytosol] ⇌ LacCer pool [lysosome]

2557. MAR08145
   LacCer pool [cytosol] ⇌ LacCer pool [Golgi apparatus]

2558. MAR09628
   GSSG [endoplasmic reticulum] ⇌ GSSG [cytosol]

2559. Oxidized Glutathione Irreversible Active Transport (Rbc)
   ATP [cytosol] + GSSG [cytosol] + H2O [cytosol] → ADP [cytosol] + GSSG [extracellular] + H+ [cytosol] + Pi [cytosol]
   Evidence: PMID 21749716 Closed in the default model.

2560. MAR09629
   gpi_sig [endoplasmic reticulum] ⇌ gpi_sig [cytosol]

2561. MAR09635
   gpi_sig [cytosol] ⇌ gpi_sig [extracellular]

2562. MAR09630
   m3gacpail_prot heparan sulfate [endoplasmic reticulum] ⇌ m3gacpail_prot heparan sulfate [cytosol]

2563. MAR09658
   m3gacpail_prot heparan sulfate [cytosol] ⇌ m3gacpail_prot heparan sulfate [extracellular]

2564. MAR09631
   mem2emgacpail_prot heparan sulfate [endoplasmic reticulum] ⇌ mem2emgacpail_prot heparan sulfate [cytosol]

2565. MAR09663
   mem2emgacpail_prot heparan sulfate [cytosol] ⇌ mem2emgacpail_prot heparan sulfate [extracellular]

2566. MAR09632
   dem2emgacpail_prot heparan sulfate [endoplasmic reticulum] ⇌ dem2emgacpail_prot heparan sulfate [cytosol]

2567. MAR09654
   dem2emgacpail_prot heparan sulfate [cytosol] ⇌ dem2emgacpail_prot heparan sulfate [extracellular]

2568. MAR09633
   dgpi_prot heparan sulfate [endoplasmic reticulum] ⇌ dgpi_prot heparan sulfate [cytosol]

2569. MAR09653
   dgpi_prot heparan sulfate [cytosol] ⇌ dgpi_prot heparan sulfate [extracellular]

2570. MAR09634
   ethanolamine-phosphate [endoplasmic reticulum] ⇌ ethanolamine-phosphate [cytosol]

2571. Transport of Ethanolamine Phosphate
   ethanolamine-phosphate [extracellular] ⇌ ethanolamine-phosphate [cytosol]

2572. MAR09716
   deoxycholoyl-CoA [endoplasmic reticulum] ⇌ deoxycholoyl-CoA [cytosol]

2573. MAR09724
   phosphatidate-LD-PC pool [endoplasmic reticulum] → phosphatidate-LD-PC pool [cytosol] Closed in the default model.

2574. MAR09732
   glycophosphatidylinositol-(GPI)-anchored-protein-precursor [endoplasmic reticulum] ⇌ glycophosphatidylinositol-(GPI)-anchored-protein-precursor [cytosol]

2575. MAR09731
   glycophosphatidylinositol-(GPI)-anchored-protein-precursor [cytosol] ⇌ glycophosphatidylinositol-(GPI)-anchored-protein-precursor [extracellular]

2576. 10-Formyltetrahydrofolate Mitochondrial Transport via Diffusion
   10-formyl-THF [cytosol] → 10-formyl-THF [mitochondria]
   Evidence: PMID 11375437 Closed in the default model.

2577. 5-Hydroxy-L-Tryptophan Secretion via Secretory Vesicle (ATP Driven), EC 1.13.11.52
   5-hydroxy-L-tryptophan [cytosol] + ATP [cytosol] + H2O [cytosol] → 5-hydroxy-L-tryptophan [extracellular] + ADP [cytosol] + H+ [cytosol] + Pi [cytosol]
   Genes: SLC18A1 or SLC18A2
   Evidence: PMID 12827358, 15383652 Closed in the default model.

2578. Cholesterol Precursor Intracellular Transport
   provitamin D3 [endoplasmic reticulum] → provitamin D3 [cytosol] Closed in the default model.

2579. Transport of Cholesta-5, 7-Dien-3Beta-Ol, Active Transport, EC 3.1.1.4
   ATP [cytosol] + H2O [cytosol] + provitamin D3 [cytosol] → ADP [cytosol] + H+ [cytosol] + Pi [cytosol] + provitamin D3 [extracellular] Closed in the default model.

2580. Transport of Cholesta-5, 7-Dien-3Beta-Ol, Diffusion, EC 3.1.1.4
   provitamin D3 [cytosol] ⇌ provitamin D3 [extracellular]

2581. Acetyl Coenzyme A Transport
   acetyl-CoA [cytosol] ⇌ acetyl-CoA [endoplasmic reticulum]
   Genes: SLC33A1

2582. Fatty Acid Intracellular Transport
   (7Z,10Z,13Z,16Z)-docosatetraenoyl-CoA [cytosol] ⇌ (7Z,10Z,13Z,16Z)-docosatetraenoyl-CoA [peroxisome]

2583. Adrenaline Secretion via Secretory Vesicle (ATP Driven)
   adrenaline [cytosol] + ATP [cytosol] + H2O [cytosol] → ADP [cytosol] + adrenaline [extracellular] + H+ [cytosol] + Pi [cytosol]
   Genes: SLC18A1 or SLC18A2
   Evidence: PMID 12827358, 15383652 Closed in the default model.

2584. V-Type ATPase, H+ Transporting, Lysosomal, EC 3.6.3.14
   ATP [cytosol] + H2O [cytosol] → ADP [cytosol] + H+ [lysosome] + Pi [cytosol]
   Genes: ((ATP6V0A4 and ATP6V0E1 and ATP6V0B and ATP6V0D2 and ATP6V0C) or (ATP6V0E1 and ATP6V0B and ATP6V0D2 and ATP6V0A2 and ATP6V0C) or (ATP6V0A4 and ATP6V0E1 and ATP6V0B and ATP6V0D1 and ATP6V0C) or (ATP6V0A1 and ATP6V0E1 and ATP6V0B and ATP6V0D2 and ATP6V0C) or (ATP6V0A1 and ATP6V0E1 and ATP6V0B and ATP6V0D1 and ATP6V0C) or (TCIRG1 and ATP6V0E1 and ATP6V0B and ATP6V0D1 and ATP6V0C) or (ATP6V0E1 and ATP6V0B and ATP6V0D1 and ATP6V0A2 and ATP6V0C) or (TCIRG1 and ATP6V0E1 and ATP6V0B and ATP6V0D2 and ATP6V0C)) and ((ATP6V1H and ATP6V1D and ATP6V1A and ATP6V1F and ATP6V1G1 and ATP6V1B2 and ATP6V1C1 and ATP6V1E2) or (ATP6V1H and ATP6V1D and ATP6V1A and ATP6V1B1 and ATP6V1F and ATP6V1G1 and ATP6V1C1 and ATP6V1E2) or (ATP6V1H and ATP6V1D and ATP6V1A and ATP6V1F and ATP6V1G1 and ATP6V1C2 and ATP6V1B2 and ATP6V1E2) or (ATP6V1H and ATP6V1D and ATP6V1A and ATP6V1F and ATP6V1E1 and ATP6V1G1 and ATP6V1B2 and ATP6V1C1) or (ATP6V1H and ATP6V1D and ATP6V1A and ATP6V1B1 and ATP6V1F and ATP6V1E1 and ATP6V1G1 and ATP6V1C1) or (ATP6V1H and ATP6V1D and ATP6V1A and ATP6V1F and ATP6V1B2 and ATP6V1C1 and ATP6V1G2 and ATP6V1E2) or (ATP6V1H and ATP6V1D and ATP6V1A and ATP6V1F and ATP6V1C2 and ATP6V1B2 and ATP6V1G2 and ATP6V1E2) or (ATP6V1H and ATP6V1D and ATP6V1A and ATP6V1F and ATP6V1E1 and ATP6V1B2 and ATP6V1C1 and ATP6V1G2) or (ATP6V1H and ATP6V1D and ATP6V1A and ATP6V1B1 and ATP6V1F and ATP6V1E1 and ATP6V1G3 and ATP6V1C1) or (ATP6V1H and ATP6V1D and ATP6V1A and ATP6V1F and ATP6V1C2 and ATP6V1B2 and ATP6V1G3 and ATP6V1E2) or (ATP6V1H and ATP6V1D and ATP6V1A and ATP6V1B1 and ATP6V1F and ATP6V1E1 and ATP6V1C2 and ATP6V1G2) or (ATP6V1H and ATP6V1D and ATP6V1A and ATP6V1B1 and ATP6V1F and ATP6V1C2 and ATP6V1G2 and ATP6V1E2) or (ATP6V1H and ATP6V1D and ATP6V1A and ATP6V1B1 and ATP6V1F and ATP6V1E1 and ATP6V1C1 and ATP6V1G2) or (ATP6V1H and ATP6V1D and ATP6V1A and ATP6V1F and ATP6V1B2 and ATP6V1G3 and ATP6V1C1 and ATP6V1E2) or (ATP6V1H and ATP6V1D and ATP6V1A and ATP6V1F and ATP6V1E1 and ATP6V1B2 and ATP6V1G3 and ATP6V1C1) or (ATP6V1H and ATP6V1D and ATP6V1A and ATP6V1B1 and ATP6V1F and ATP6V1C1 and ATP6V1G2 and ATP6V1E2) or (ATP6V1H and ATP6V1D and ATP6V1A and ATP6V1B1 and ATP6V1F and ATP6V1G3 and ATP6V1C1 and ATP6V1E2) or (ATP6V1H and ATP6V1D and ATP6V1A and ATP6V1F and ATP6V1E1 and ATP6V1C2 and ATP6V1B2 and ATP6V1G3) or (ATP6V1H and ATP6V1D and ATP6V1A and ATP6V1F and ATP6V1E1 and ATP6V1C2 and ATP6V1B2 and ATP6V1G2) or (ATP6V1H and ATP6V1D and ATP6V1A and ATP6V1B1 and ATP6V1F and ATP6V1E1 and ATP6V1C2 and ATP6V1G3) or (ATP6V1H and ATP6V1D and ATP6V1A and ATP6V1B1 and ATP6V1F and ATP6V1C2 and ATP6V1G3 and ATP6V1E2) or (ATP6V1H and ATP6V1D and ATP6V1A and ATP6V1B1 and ATP6V1F and ATP6V1G1 and ATP6V1C2 and ATP6V1E2) or (ATP6V1H and ATP6V1D and ATP6V1A and ATP6V1B1 and ATP6V1F and ATP6V1E1 and ATP6V1G1 and ATP6V1C2) or (ATP6V1H and ATP6V1D and ATP6V1A and ATP6V1F and ATP6V1E1 and ATP6V1G1 and ATP6V1C2 and ATP6V1B2))
   Evidence: PMID 10224039, 12628346

2585. Benzoate Transport (Diffusion), EC 3.5.1.6
   benzoate [extracellular] ⇌ benzoate [cytosol]

2586. Benzene Transporter, Endoplasmic Reticulum
   benzoate [cytosol] ⇌ benzoate [endoplasmic reticulum]

2587. Intracellular Transport of Benzoate
   benzoate [cytosol] ⇌ benzoate [mitochondria]

2588. Intracellular Transport, EC 1.1.1.197
   CDP-diacylglycerol-LD-PI pool [cytosol] → CDP-diacylglycerol-LD-PI pool [mitochondria] Closed in the default model.

2589. Fatty Acid Intracellular Transport
   (7Z,10Z,13Z,16Z,19Z)-docosapentaenoyl-CoA [cytosol] → (7Z,10Z,13Z,16Z,19Z)-docosapentaenoyl-CoA [peroxisome] Closed in the default model.

2590. Crmp Hs Transport, EC 2.7.7.15
   ceramide-1P pool [cytosol] → ceramide-1P pool [extracellular]
   Evidence: PMID 15585321 Closed in the default model.

2591. Carnitine Transport Peroxisome to Mitochondria
   4,8-dimethylnonanoylcarnitine [peroxisome] → 4,8-dimethylnonanoylcarnitine [mitochondria]
   Evidence: PMID 12814641, 15464416 Closed in the default model.

2592. Bile Acid Intracellular Transport, EC 1.14.19.1
   glycochenodeoxycholate [peroxisome] ⇌ glycochenodeoxycholate [cytosol]

2593. MAR01859
   glycochenodeoxycholate [cytosol] + lepidimoide [cytosol] → glycochenodeoxycholate [extracellular] + lepidimoide [extracellular] Closed in the default model.

2594. Bile Acid Intracellular Transport, EC 1.14.19.1
   glycochenodeoxycholate [extracellular] ⇌ glycochenodeoxycholate [cytosol]

2595. Dihydrofolate Reversible Mitochondrial Transport, EC 2.8.2.2
   dihydrofolate [cytosol] → dihydrofolate [mitochondria]
   Evidence: PMID 11375437 Closed in the default model.

2596. Lipid, Flip-Flop Intracellular Transport, EC 6.3.2.17
   farnesyl-PP [peroxisome] → farnesyl-PP [cytosol]
   Evidence: PMID 12840657 Closed in the default model.

2597. Transport of Farnesyl Diphosphate into the Endoplasmic Reticulum
   farnesyl-PP [cytosol] ⇌ farnesyl-PP [endoplasmic reticulum]

2598. Lipid, Flip-Flop Intracellular Transport, EC 6.3.2.17
   farnesyl-PP [peroxisome] ⇌ farnesyl-PP [endoplasmic reticulum]
   Evidence: PMID 12121718, 12840657, 14713247

2599. Blood Group Intracellular Transport
   Ley Glycolipid [extracellular] → Ley Glycolipid [cytosol] Closed in the default model.

2600. Blood Group Intracellular Transport
   Ley Glycolipid [Golgi apparatus] → Ley Glycolipid [cytosol] Closed in the default model.

2601. Blood Group Intracellular Transport
   Leb Glycolipid [extracellular] ⇌ Leb Glycolipid [cytosol]

2602. Blood Group Intracellular Transport, EC 3.2.1.51
   Leb Glycolipid [Golgi apparatus] ⇌ Leb Glycolipid [cytosol]

2603. Transport of Galactosyl Glucosyl Ceramide, EC 3.2.1.23
   Galactosyl Glucosyl Ceramide [cytosol] ⇌ Galactosyl Glucosyl Ceramide [Golgi apparatus]

2604. Transport of Galactosyl Glucosyl Ceramide, EC 3.2.1.23
   Galactosyl Glucosyl Ceramide [cytosol] ⇌ Galactosyl Glucosyl Ceramide [lysosome]

2605. Bile Acid Intracellular Transport
   glycocholate [peroxisome] → glycocholate [cytosol] Closed in the default model.

2606. MAR01852
   glycocholate [cytosol] + lepidimoide [cytosol] → glycocholate [extracellular] + lepidimoide [extracellular]
   Genes: SLC10A1
   Evidence: PMID 15975683 Closed in the default model.

2607. MAR08879
   glycocholate [extracellular] + HCO3- [cytosol] → glycocholate [cytosol] + HCO3- [extracellular]
   Genes: SLCO1A2 or SLCO1B3 or SLCO1B1 Closed in the default model.

2608. Bile Acid Intracellular Transport, EC 2.4.1.88
   glycocholate [extracellular] → glycocholate [cytosol] Closed in the default model.

2609. Transport of Guanosine-5'-Diphosphate, EC 2.1.2.10
   GDP [cytosol] ⇌ GDP [Golgi apparatus]

2610. Secretion of L-Glycerate, EC 1.2.3.5
   (S)-Glycerate [cytosol] → (S)-Glycerate [extracellular]
   Evidence: PMID 9604805

2611. Transport of Trans-Hexadec-2-Enoyl Coenzyme A
   (2E)-hexadecenoyl-CoA [cytosol] → (2E)-hexadecenoyl-CoA [peroxisome] Closed in the default model.

2612. H+/K+ Gastric/Non-Gastric P-ATPase And ABC ATPase, EC 3.6.3.10
   ATP [cytosol] + H2O [cytosol] + K+ [extracellular] → ADP [cytosol] + H+ [extracellular] + K+ [cytosol] + Pi [cytosol]
   Genes: ATP4A and ATP4B
   Evidence: PMID 2160952, 7900835 Closed in the default model.

2613. Hydroxymethylglutaryl Coenzyme A Reversible Peroxisomal Transport
   HMG-CoA [cytosol] → HMG-CoA [peroxisome]
   Evidence: PMID 14713247 Closed in the default model.

2614. H Transporter, Endoplasmic Reticulum
   H+ [cytosol] → H+ [endoplasmic reticulum] Closed in the default model.

Subsystem: Transport reactions